# Pinene, camphor and geraniol degradation - Pseudomonas sp. Os17
KEGG pathway psos00907
Organism: Pseudomonas sp. Os17 (Prokaryotes > Bacteria > other Gammaproteobacteria > Pseudomonas)
The steps and any description are KEGG's general ones. This genome's genes are matched to them by orthology.
Class: Metabolism > Metabolism of terpenoids and polyketides

Reactions:
Geranoyl-CoA => 3-(4-Methylpent-3-en-1-yl)pent-2-enedioyl-CoA. ATP + Geranoyl-CoA + HCO3- <=> ADP + Orthophosphate + 3-(4-Methylpent-3-en-1-yl)pent-2-enedioyl-CoA (R03494, EC 6.4.1.5). Catalysed by geranyl-CoA carboxylase alpha subunit: atuF (POS17_4287); geranyl-CoA carboxylase beta subunit: atuC (POS17_4284).
3-(4-Methylpent-3-en-1-yl)pent-2-enedioyl-CoA => 3-Hydroxy-3-(4-methylpent-3-en-1-yl)glutaryl-CoA. 3-Hydroxy-3-(4-methylpent-3-en-1-yl)glutaryl-CoA <=> 3-(4-Methylpent-3-en-1-yl)pent-2-enedioyl-CoA + H2O (R03493, EC 4.2.1.57). Catalysed by isohexenylglutaconyl-CoA hydratase: atuE (POS17_4286).
3-Hydroxy-3-(4-methylpent-3-en-1-yl)glutaryl-CoA => 7-Methyl-3-oxo-6-octenoyl-CoA. 3-Hydroxy-3-(4-methylpent-3-en-1-yl)glutaryl-CoA <=> 7-Methyl-3-oxo-6-octenoyl-CoA + Acetate (R08090, EC 4.1.3.4). Catalysed by hydroxymethylglutaryl-CoA lyase: POS17_4050.
7-Methyl-3-oxo-6-octenoyl-CoA => 5-Methylhex-4-enoyl-CoA. 7-Methyl-3-oxo-6-octenoyl-CoA + CoA <=> 5-Methylhex-4-enoyl-CoA + Acetyl-CoA (R08091, EC 2.3.1.16). Catalysed by acetyl-CoA acyltransferase: fadA (POS17_1963), POS17_4406.
(2E)-5-Methylhexa-2,4-dienoyl-CoA => 3-Hydroxy-5-methylhex-4-enoyl-CoA. (2E)-5-Methylhexa-2,4-dienoyl-CoA + H2O <=> 3-Hydroxy-5-methylhex-4-enoyl-CoA (R08093, EC 4.2.1.17). Catalysed by enoyl-CoA hydratase: POS17_3132, POS17_3069; 3-hydroxyacyl-CoA dehydrogenase / enoyl-CoA hydratase / 3-hydroxybutyryl-CoA epimerase: POS17_1846; 3-hydroxyacyl-CoA dehydrogenase / enoyl-CoA hydratase / 3-hydroxybutyryl-CoA epimerase / enoyl-CoA isomerase: fadB (POS17_1962).
3-Hydroxy-5-methylhex-4-enoyl-CoA => 5-Methyl-3-oxo-4-hexenoyl-CoA. 3-Hydroxy-5-methylhex-4-enoyl-CoA + NAD+ <=> 5-Methyl-3-oxo-4-hexenoyl-CoA + NADH + H+ (R08094, EC 1.1.1.35). Catalysed by 3-hydroxyacyl-CoA dehydrogenase / enoyl-CoA hydratase / 3-hydroxybutyryl-CoA epimerase: POS17_1846; 3-hydroxyacyl-CoA dehydrogenase / enoyl-CoA hydratase / 3-hydroxybutyryl-CoA epimerase / enoyl-CoA isomerase: fadB.
5-Methyl-3-oxo-4-hexenoyl-CoA => 3-Methylcrotonyl-CoA. 5-Methyl-3-oxo-4-hexenoyl-CoA + CoA <=> 3-Methylcrotonyl-CoA + Acetyl-CoA (R08095, EC 2.3.1.16). Catalysed by acetyl-CoA acyltransferase: fadA, POS17_4406.
cis-2-Methyl-5-isopropylhexa-2,5-dienoyl-CoA => 3-Hydroxy-2,6-dimethyl-5-methylene-heptanoyl-CoA. cis-2-Methyl-5-isopropylhexa-2,5-dienoyl-CoA + H2O <=> 3-Hydroxy-2,6-dimethyl-5-methylene-heptanoyl-CoA (R06411, EC 4.2.1.17). Catalysed by enoyl-CoA hydratase: POS17_3132, POS17_3069; 3-hydroxyacyl-CoA dehydrogenase / enoyl-CoA hydratase / 3-hydroxybutyryl-CoA epimerase: POS17_1846; 3-hydroxyacyl-CoA dehydrogenase / enoyl-CoA hydratase / 3-hydroxybutyryl-CoA epimerase / enoyl-CoA isomerase: fadB.
trans-2-Methyl-5-isopropylhexa-2,5-dienoyl-CoA => 3-Hydroxy-2,6-dimethyl-5-methylene-heptanoyl-CoA. trans-2-Methyl-5-isopropylhexa-2,5-dienoyl-CoA + H2O <=> 3-Hydroxy-2,6-dimethyl-5-methylene-heptanoyl-CoA (R06412, EC 4.2.1.17). Catalysed by enoyl-CoA hydratase: POS17_3132, POS17_3069; 3-hydroxyacyl-CoA dehydrogenase / enoyl-CoA hydratase / 3-hydroxybutyryl-CoA epimerase: POS17_1846; 3-hydroxyacyl-CoA dehydrogenase / enoyl-CoA hydratase / 3-hydroxybutyryl-CoA epimerase / enoyl-CoA isomerase: fadB.
Links (R)-(+)-Citronellal and Citronellate. (R)-(+)-Citronellal + NAD+ + H2O <=> Citronellate + NADH + H+ (R08087, EC 1.2.1.-). Catalysed by citronellol/citronellal dehydrogenase: POS17_4283.
Citronellate => Citronellyl-CoA. Citronellate + CoA + ATP <=> Citronellyl-CoA + AMP + Diphosphate (R08088, EC 6.2.1.-). Catalysed by citronellyl-CoA synthetase: POS17_4424.
Citronellyl-CoA => Geranoyl-CoA. Citronellyl-CoA + Acceptor <=> Geranoyl-CoA + Reduced acceptor (R08089, EC 1.3.99.-). Catalysed by citronellyl-CoA dehydrogenase: POS17_4285.
Links (S)-(-)-Citronellal and Citronellate. (S)-(-)-Citronellal + NAD+ + H2O <=> Citronellate + NADH + H+ (R08096, EC 1.2.1.-). Catalysed by citronellol/citronellal dehydrogenase: POS17_4283.
Links beta-Citronellol and (R)-(+)-Citronellal. beta-Citronellol + NAD+ <=> (R)-(+)-Citronellal + NADH + H+ (R10125, EC 1.1.1.-). Catalysed by citronellol/citronellal dehydrogenase: POS17_4283.
Links (-)-Citronellol and (S)-(-)-Citronellal. (-)-Citronellol + NAD+ <=> (S)-(-)-Citronellal + NADH + H+ (R10126, EC 1.1.1.-). Catalysed by citronellol/citronellal dehydrogenase: POS17_4283.
